One subsystem of AGORA2 Enterococcus faecalis B16457, a genome-scale metabolic model of Enterococcus faecalis B16457, version 2.01: 12 reactions and 12 genes.

1. 5aizc decarboxylase, EC 4.1.1.21
   5-amino-1-(5-phospho-D-ribosyl)imidazole-4-carboxylate + H+ => 5-amino-1-(5-phospho-D-ribosyl)imidazole + CO2  (cytosol)
   Genes: (Q95_RS10220 and (Q95_RS10225 or Q95_RS08180)) or (Q95_RS10225 or Q95_RS08180) or Q95_RS10220
   MetaNetX MNXR81638

2. Adenosine Deaminase, EC 3.5.4.4
   Adenosine + H2O + H+ => Inosine + Ammonium  (cytosol)
   Genes: Q95_RS17850
   Rhea 24411; KEGG R01560; MetaNetX MNXR95432

3. Purine-Nucleoside Phosphorylase (Inosine), EC 2.4.2.1, 2.4.2.15
   Inosine + phosphate <=> Hypoxanthine + alpha-D-Ribose 1-phosphate  (cytosol)
   Genes: Q95_RS17915 or Q95_RS17910
   Rhea 27649; KEGG R01863; MetaNetX MNXR103347

4. Purine-Nucleoside Phosphorylase (Deoxyinosine), EC 2.4.2.1, 2.4.2.4
   Deoxyinosine + phosphate <=> 2-Deoxy-D-ribose 1-phosphate + Hypoxanthine  (cytosol)
   Genes: Q95_RS17915 or Q95_RS17910
   Rhea 27753; KEGG R02748; MetaNetX MNXR103348

5. Purine-Nucleoside Phosphorylase (Deoxyadenosine), EC 2.4.2.1
   2-deoxyadenosine + phosphate <=> 2-Deoxy-D-ribose 1-phosphate + Adenine  (cytosol)
   Genes: Q95_RS17910 or Q95_RS17915
   Rhea 27745; KEGG R02557; MetaNetX MNXR103344

6. Purine-Nucleoside Phosphorylase (Deoxyguanosine), EC 2.4.2.1, 2.4.2.4
   Deoxyguanosine + phosphate <=> 2-Deoxy-D-ribose 1-phosphate + Guanine  (cytosol)
   Genes: Q95_RS17910 or Q95_RS17915
   Rhea 27741; KEGG R01969; MetaNetX MNXR103346

7. Purine-Nucleoside Phosphorylase (Guanosine), EC 2.4.2.1, 2.4.2.15
   Guanosine + phosphate <=> Guanine + alpha-D-Ribose 1-phosphate  (cytosol)
   Genes: Q95_RS17915 or Q95_RS17910
   Rhea 13236; KEGG R02147; MetaNetX MNXR103345

8. adenosine hydrolase, EC 3.2.2.8
   Adenosine + H2O => Adenine + D-ribose  (cytosol)
   Genes: Q95_RS09475
   MetaNetX MNXR68287

9. allantoinase, EC 3.5.2.5
   Allantoin + H2O => allantoate + H+  (cytosol)
   Genes: Q95_RS05070
   MetaNetX MNXR81659

10. 5-Nucleotidase (IMP), EC 3.1.3.5, 3.1.3.99
   H2O + IMP => Inosine + phosphate  (cytosol)
   Genes: Q95_RS17365
   Rhea 27721; KEGG R01126; MetaNetX MNXR102030

11. xanthine phosphoribosyltransferase, EC 2.4.2.22, 2.4.2.8
   5-Phospho-alpha-D-ribose 1-diphosphate + Xanthine => Diphosphate + Xanthosine 5-phosphate  (cytosol)
   Genes: Q95_RS18265 or Q95_RS08165
   KEGG R02142; MetaNetX MNXR105243

12. Xanthine:NAD+ Oxidoreductase, EC 1.17.1.4
   H2O + NAD+ + Xanthine => H+ + NADH + Urate  (cytosol)
   Genes: Q95_RS07145 and Q95_RS07145 and unknown gene
   MetaNetX MNXR5348

Genes: Q95_RS10220, Q95_RS10225, Q95_RS08180, Q95_RS17850, Q95_RS09475, Q95_RS05070, Q95_RS17365, Q95_RS17910, Q95_RS17915, Q95_RS18265, Q95_RS08165, Q95_RS07145

Subsystem: Purine catabolism